A KEGG organism pathway
Organism: Mycobacterium avium subsp. paratuberculosis K-10 (Prokaryotes > Bacteria > Actinomycetota > Mycobacterium)
Genes are placed on KEGG's reference pathway by orthology. The organism may not use every step.

Reactions:
(3S,6R)-6-Isopropenyl-3-methyl-2-oxo-oxepanone => (5R)-6-Hydroxy-5-isopropenyl-2-methylhexanoate. (3S,6R)-6-Isopropenyl-3-methyl-2-oxo-oxepanone + H2O <=> (5R)-6-Hydroxy-5-isopropenyl-2-methylhexanoate (R06391, EC 3.1.1.83). Catalysed by epsilon-lactone hydrolase: lipK (MAP_2197).
(4R,7R)-4-Isopropenyl-7-methyl-2-oxo-oxepanone => (3R)-6-Hydroxy-3-isopropenyl-heptanoate. (4R,7R)-4-Isopropenyl-7-methyl-2-oxo-oxepanone + H2O <=> (3R)-6-Hydroxy-3-isopropenyl-heptanoate (R06390, EC 3.1.1.83). Catalysed by epsilon-lactone hydrolase: lipK.
Perillyl aldehyde => Perillic acid. Perillyl aldehyde + H2O + NAD+ <=> Perillic acid + NADH + H+ (R06366, EC 1.2.1.3). Catalysed by aldehyde dehydrogenase (NAD+): aldA (MAP_0602), MAP_3662c, MAP_1658, MAP_3513, MAP_3566, MAP_2583c, aldA (MAP_0755), MAP_2648c, MAP_2338.
(+)-trans-Carveol => (+)-(S)-Carvone. (+)-trans-Carveol + NAD+ <=> (+)-(S)-Carvone + NADH + H+ (R06117, EC 1.1.1.275). Catalysed by (+)-trans-carveol dehydrogenase: MAP_0711c.
(3S,6S)-6-Isopropenyl-3-methyl-2-oxo-oxepanone => (5S)-6-Hydroxy-5-isopropenyl-2-methylhexanoate. (3S,6S)-6-Isopropenyl-3-methyl-2-oxo-oxepanone + H2O <=> (5S)-6-Hydroxy-5-isopropenyl-2-methylhexanoate (R06393, EC 3.1.1.83). Catalysed by epsilon-lactone hydrolase: lipK.
(4S,7R)-4-Isopropenyl-7-methyl-2-oxo-oxepanone => (3S)-6-Hydroxy-3-isopropenyl-heptanoate. (4S,7R)-4-Isopropenyl-7-methyl-2-oxo-oxepanone + H2O <=> (3S)-6-Hydroxy-3-isopropenyl-heptanoate (R06392, EC 3.1.1.83). Catalysed by epsilon-lactone hydrolase: lipK.
(R)-Limonene => Limonene-1,2-epoxide. (R)-Limonene + NADH + Oxygen + H+ <=> Limonene-1,2-epoxide + NAD+ + H2O (R06398, EC 1.14.13.107). Catalysed by limonene 1,2-monooxygenase: MAP_1645, MAP_0445c.
Limonene-1,2-epoxide => Limonene-1,2-diol. Limonene-1,2-epoxide + H2O <=> Limonene-1,2-diol (R05784, EC 3.3.2.8). Catalysed by limonene-1,2-epoxide hydrolase: MAP_2852.
(S)-Limonene => (4S)-Limonene-1,2-epoxide. (S)-Limonene + NADH + H+ + Oxygen <=> (4S)-Limonene-1,2-epoxide + NAD+ + H2O (R09385, EC 1.14.13.107). Catalysed by limonene 1,2-monooxygenase: MAP_1645, MAP_0445c.
(4S)-Limonene-1,2-epoxide => (1R,2R,4S)-Limonene-1,2-diol. (4S)-Limonene-1,2-epoxide + H2O <=> (1R,2R,4S)-Limonene-1,2-diol (R09387, EC 3.3.2.8). Catalysed by limonene-1,2-epoxide hydrolase: MAP_2852.
(S)-Limonene => (4S)-Limonene-1,2-epoxide. (S)-Limonene + NADPH + Oxygen + H+ <=> (4S)-Limonene-1,2-epoxide + NADP+ + H2O (R09389, EC 1.14.13.107). Catalysed by limonene 1,2-monooxygenase: MAP_1645, MAP_0445c.
(R)-Limonene => Limonene-1,2-epoxide. (R)-Limonene + NADPH + Oxygen + H+ <=> Limonene-1,2-epoxide + NADP+ + H2O (R09393, EC 1.14.13.107). Catalysed by limonene 1,2-monooxygenase: MAP_1645, MAP_0445c.

Compounds on the reference map, across all species:
(S)-Limonene; (-)-trans-Carveol; (-)-Carvone; (-)-Perillyl alcohol; Perillyl aldehyde; (R)-Limonene; Limonene-1,2-epoxide; Limonene-1,2-diol; (+)-(S)-Carvone; (4R,6R)-cis-Carveol; (1R,2R,4R)-Dihydrocarveol; (1R,2S,4R)-Neo-dihydrocarveol; (1R,4R)-Dihydrocarvone; (1S,2S,4R)-Iso-dihydrocarveol; (1S,2R,4R)-Neoiso-dihydrocarveol; (1S,4R)-Iso-dihydrocarvone; (4R,7R)-4-Isopropenyl-7-methyl-2-oxo-oxepanone; (3S,6R)-6-Isopropenyl-3-methyl-2-oxo-oxepanone; (3R)-6-Hydroxy-3-isopropenyl-heptanoate; (3R)-3-Isopropenyl-6-oxoheptanoate; (5R)-6-Hydroxy-5-isopropenyl-2-methylhexanoate; (3R)-3-Isopropenyl-6-oxoheptanoyl-CoA; (4S,6S)-cis-Carveol; (+)-trans-Carveol; (1R,2S,4S)-Neoiso-dihydrocarveol; (1R,2R,4S)-Iso-dihydrocarveol; (1R,4S)-Iso-dihydrocarvone; (1S,2S,4S)-Dihydrocarveol; (4S,7R)-4-Isopropenyl-7-methyl-2-oxo-oxepanone; (1S,4S)-Dihydrocarvone; (1S,2R,4S)-Neo-dihydrocarveol; (3S)-6-Hydroxy-3-isopropenyl-heptanoate; (3S,6S)-6-Isopropenyl-3-methyl-2-oxo-oxepanone; (3S)-3-Isopropenyl-6-oxoheptanoate; (5S)-6-Hydroxy-5-isopropenyl-2-methylhexanoate; (3S)-3-Isopropenyl-6-oxoheptanoyl-CoA; Perillic acid; Perillyl-CoA; 2-Hydroxy-4-isopropenylcyclohexane-1-carboxyl-CoA; 4-Isopropenyl-2-oxy-cyclohexanecarboxyl-CoA; 3-Isopropenylpimelyl-CoA; (1S,4R)-1-Hydroxy-2-oxolimonene; (4R)-7-Hydroxy-4-isopropenyl-7-methyl-2-oxo-oxepanone; (4S)-Limonene-1,2-epoxide; (1R,2R,4S)-Limonene-1,2-diol; (1R,4S)-1-Hydroxy-2-oxolimonene; (4S)-7-Hydroxy-4-isopropenyl-7-methyl-2-oxo-oxepanone

Name of this pathway: Limonene and pinene degradation - Mycobacterium avium subsp. paratuberculosis K-10
KEGG pathway mpa00903
Class: Metabolism > Metabolism of terpenoids and polyketides
